Alcanivorax-pacificus (paromita98/RECONSTRUCTION-OF-GENOME-SCALE-METABOLIC-MODEL): menaquinol-4 biosynthesis I
Organism: Isoalcanivorax pacificus
3 reactions and 1 gene.

reaction | equation | compartment | EC | gene rule | PMID
rxn04674 | S-Adenosyl-L-methionine + Demethylphylloquinone -> H+ + S-Adenosyl-homocysteine + Vitamin K1 | cytosol | 2.1.1.163 | NZ_CP004387_1_336391_335642 | -
S-adenosylmethione:2-demthylmenaquinole methyltransferase (menaquinone 8) | S-Adenosyl-L-methionine + 2-Demethylmenaquinol 8 -> H+ + S-Adenosyl-homocysteine + Menaquinol 8 | cytosol | 2.1.1.163 | NZ_CP004387_1_336391_335642 | -
RXN-9220 | S-Adenosyl-L-methionine + 2-[(2E,6E,10E,14E,18E)-3,7,11,15,19,23-hexamethyltetracosa-2,6,10,14,18,22-hexaen-1-yl]naphthalene-1,4-diol -> H+ + S-Adenosyl-homocysteine + Menaquinol6 | cytosol | 2.1.1.163 | NZ_CP004387_1_336391_335642 | -